One subsystem of Ruminiclostridium_6 (cgj-tang/MAMBO_MCMC_run), a genome-scale metabolic model of an organism or community that the file does not name: 3 reactions and 1 gene.
The model file names no subsystems; reactions are grouped by the subsystem or pathway that their identifiers have in BiGG, VMH, KEGG or MetaCyc, so a group may be only a fragment of its pathway.

reaction | equation | compartment | EC | gene rule | PMID
sn-Glycerol-3-phosphate:NADP+ 2-oxidoreductase | NADP + Glycerol-3-phosphate ⇌ NADPH + H+ + Glycerone-phosphate | cytosol_0 | 1.1.1.94 | kb|g.2148.peg.63 | -
sn-Glycerol-3-phosphate:NAD+ 2-oxidoreductase | NAD + Glycerol-3-phosphate ⇌ NADH + H+ + Glycerone-phosphate | cytosol_0 | 1.1.1.8, 1.1.1.94 | kb|g.2148.peg.63 | -
CTP:sn-glycerol-3-phosphate cytidylyltransferase | CTP + Glycerol-3-phosphate → PPi + CDPglycerol | cytosol_0 | 2.7.7.39 | unknown gene | -

Subsystem: Glycerophospholipid metabolism